Transport in Lactiplantibacillus plantarum
Subsystem of Lactobacillus plantarum strain RI-408 (Tjmoutinho/Lactobacillus), a genome-scale metabolic model of Lactiplantibacillus plantarum. It holds 106 reactions and 109 genes.
The model file names no subsystems; reactions are grouped by the subsystem or pathway that their identifiers have in BiGG, VMH, KEGG or MetaCyc, so a group may be only a fragment of its pathway.

reaction | equation | compartment | EC | gene rule | PMID
rxn10118_c: hydrogenase (ubiquinone-8: 2 protons) | 2 H+ [cytosol] + H2 [cytosol] + Ubiquinone-8 [cytosol] → 2 H+ [extracellular] + Ubiquinol-8 [cytosol] | several | 1.18.99.1 | 1590_._366_._peg_._454 | -
rxn05614_c: L-methionine R-oxide transport via ABC system | H2O [cytosol] + ATP [cytosol] + L-methionine R-oxide [extracellular] → ADP [cytosol] + Phosphate [cytosol] + H+ [cytosol] + L-methionine R-oxide [cytosol] | several | - | (1590_._366_._peg_._1872 or 1590_._366_._peg_._2017 or 1590_._366_._peg_._687) and (1590_._366_._peg_._1874 or 1590_._366_._peg_._2018 or 1590_._366_._peg_._688) | -
rxn10344_c: Lead (Pb+2) ABC transporter | H2O [cytosol] + ATP [cytosol] + Pb [cytosol] → ADP [cytosol] + Phosphate [cytosol] + H+ [cytosol] + Pb [extracellular] | several | - | 1590_._366_._peg_._2931 or 1590_._366_._peg_._416 or 1590_._366_._peg_._445 | -
rxn05582_c: glycine transport in/out via proton symport | Glycine [extracellular] + H+ [extracellular] ⇌ Glycine [cytosol] + H+ [cytosol] | several | 2.A.3.1.- | 1590_._366_._peg_._2585 or 1590_._366_._peg_._437 | -
rxn05542_c: oligopeptide-transporting ATPase | H2O [cytosol] + ATP [cytosol] + L-alanylglycine [extracellular] → ADP [cytosol] + Phosphate [cytosol] + H+ [cytosol] + L-alanylglycine [cytosol] | several | 3.6.3.23, 3.A.1.5.- | 1590_._366_._peg_._2249 or 1590_._366_._peg_._2247 or 1590_._366_._peg_._2248 or (1590_._366_._peg_._2245 or 1590_._366_._peg_._241 or 1590_._366_._peg_._2572 or 1590_._366_._peg_._2573 or 1590_._366_._peg_._656 or 1590_._366_._peg_._837) | -
rxn05545_c: Dipeptide transport via ABC system (ala-thr) | H2O [cytosol] + ATP [cytosol] + ala-L-Thr-L [extracellular] → ADP [cytosol] + Phosphate [cytosol] + H+ [cytosol] + ala-L-Thr-L [cytosol] | several | 3.A.1.5.- | 1590_._366_._peg_._2249 or 1590_._366_._peg_._2247 or 1590_._366_._peg_._2248 or (1590_._366_._peg_._2245 or 1590_._366_._peg_._241 or 1590_._366_._peg_._2572 or 1590_._366_._peg_._2573 or 1590_._366_._peg_._656 or 1590_._366_._peg_._837) | -
rxn05541_c: Dipeptide transport via ABC system (ala-glu) | H2O [cytosol] + ATP [cytosol] + ala-L-glu-L [extracellular] → ADP [cytosol] + Phosphate [cytosol] + H+ [cytosol] + ala-L-glu-L [cytosol] | several | 3.A.1.5.- | 1590_._366_._peg_._2249 or 1590_._366_._peg_._2247 or 1590_._366_._peg_._2248 or (1590_._366_._peg_._2245 or 1590_._366_._peg_._241 or 1590_._366_._peg_._2572 or 1590_._366_._peg_._2573 or 1590_._366_._peg_._656 or 1590_._366_._peg_._837) | -
rxn05647_c: salicin transport via PEP:Pyr PTS | Phosphoenolpyruvate [cytosol] + Salicin [extracellular] ⇌ Pyruvate [cytosol] + Salicin-6P [cytosol] | several | - | (1590_._366_._peg_._2397 or 1590_._366_._peg_._2415 or 1590_._366_._peg_._2935) and (1590_._366_._peg_._2397 or 1590_._366_._peg_._2415 or 1590_._366_._peg_._2935) and (1590_._366_._peg_._2397 or 1590_._366_._peg_._2415 or 1590_._366_._peg_._2935) and 1590_._366_._peg_._921 | -
rxn05569_c: D-glucosamine transport via PEP:Pyr PTS | Phosphoenolpyruvate [cytosol] + GLUM [extracellular] ⇌ Pyruvate [cytosol] + D-Glucosamine phosphate [cytosol] | several | - | 1590_._366_._peg_._921 | -
rxn05560_c: D-fructose transport via PEP:Pyr PTS | Phosphoenolpyruvate [cytosol] + D-Fructose [extracellular] ⇌ Pyruvate [cytosol] + D-fructose-1-phosphate [cytosol] | several | - | (1590_._366_._peg_._1486 or 1590_._366_._peg_._2940) and (1590_._366_._peg_._1486 or 1590_._366_._peg_._2940) and 1590_._366_._peg_._1486 and 1590_._366_._peg_._921 | -
rxn05617_c: mannitol transport via PEP:Pyr PTS | Phosphoenolpyruvate [cytosol] + D-Mannitol [extracellular] ⇌ Pyruvate [cytosol] + D-mannitol-1-phosphate [cytosol] | several | - | 1590_._366_._peg_._2544 and 1590_._366_._peg_._2546 and 1590_._366_._peg_._2546 and 1590_._366_._peg_._921 | -
rxn05607_c: maltose transport via PEP:Pyr PTS | Phosphoenolpyruvate [cytosol] + Maltose [extracellular] ⇌ Pyruvate [cytosol] + maltose-6-phosphate [cytosol] | several | - | 1590_._366_._peg_._921 | -
rxn05655_c: sucrose transport via PEP:Pyr PTS | Phosphoenolpyruvate [cytosol] + Sucrose [extracellular] ⇌ Pyruvate [cytosol] + 6-Phosphosucrose [cytosol] | several | - | (1590_._366_._peg_._575 or 1590_._366_._peg_._758) and (1590_._366_._peg_._575 or 1590_._366_._peg_._758) and 1590_._366_._peg_._921 | -
rxn05567_c: Galactitol transport via PEP:Pyr PTS | Phosphoenolpyruvate [cytosol] + Dulcose [extracellular] ⇌ Pyruvate [cytosol] + Galactitol 1-phosphate [cytosol] | several | - | 1590_._366_._peg_._921 and 1590_._366_._peg_._949 and 1590_._366_._peg_._950 | -
rxn05485_c: N-Acetyl-D-glucosamine transport via PEP:Pyr PTS | Phosphoenolpyruvate [cytosol] + N-Acetyl-D-glucosamine [extracellular] ⇌ Pyruvate [cytosol] + N-Acetyl-D-glucosamine 6-phosphate [cytosol] | several | - | (1590_._366_._peg_._1118 or 1590_._366_._peg_._504) and (1590_._366_._peg_._1118 or 1590_._366_._peg_._504) and 1590_._366_._peg_._921 | -
rxn05501_c: arbutin transport via PEP:Pyr PTS | Phosphoenolpyruvate [cytosol] + Ursin [extracellular] ⇌ Pyruvate [cytosol] + Arbutin-6P [cytosol] | several | - | (1590_._366_._peg_._2397 or 1590_._366_._peg_._2415 or 1590_._366_._peg_._2935) and (1590_._366_._peg_._2397 or 1590_._366_._peg_._2415 or 1590_._366_._peg_._2935) and (1590_._366_._peg_._2397 or 1590_._366_._peg_._2415 or 1590_._366_._peg_._2935) and 1590_._366_._peg_._921 | -
rxn10184_c: D-sorbitol transport via PEP:Pyr PTS | Phosphoenolpyruvate [cytosol] + Sorbitol [extracellular] ⇌ Pyruvate [cytosol] + Sorbitol 6-phosphate [cytosol] | several | - | 1590_._366_._peg_._921 | -
rxn05610_c: D-mannose transport via PEP:Pyr PTS | Phosphoenolpyruvate [cytosol] + D-Mannose [extracellular] ⇌ Pyruvate [cytosol] + D-mannose-6-phosphate [cytosol] | several | - | 1590_._366_._peg_._2900 or ((1590_._366_._peg_._2896 or 1590_._366_._peg_._2897 or 1590_._366_._peg_._2902) and (1590_._366_._peg_._2896 or 1590_._366_._peg_._2897 or 1590_._366_._peg_._2902) and 1590_._366_._peg_._2901 and 1590_._366_._peg_._921) | -
rxn05226_c: D-glucose transport via PEP:Pyr PTS | D-Glucose [extracellular] + Phosphoenolpyruvate [cytosol] ⇌ Pyruvate [cytosol] + D-glucose-6-phosphate [cytosol] | several | - | 1590_._366_._peg_._921 | -
rxn02005_c: trehalose transport via PEP:Pyr PTS | Phosphoenolpyruvate [cytosol] + TRHL [extracellular] ⇌ Pyruvate [cytosol] + Trehalose 6-phosphate [cytosol] | several | - | (1590_._366_._peg_._2523 or 1590_._366_._peg_._2524 or 1590_._366_._peg_._2525 or 1590_._366_._peg_._563) and (1590_._366_._peg_._2523 or 1590_._366_._peg_._2524 or 1590_._366_._peg_._2525 or 1590_._366_._peg_._563) and 1590_._366_._peg_._921 | -
rxn05518_c: cellobiose transport via PEP:Pyr PTS | Phosphoenolpyruvate [cytosol] + CELB [extracellular] ⇌ Pyruvate [cytosol] + cellobiose 6-phoshate [cytosol] | several | - | ((1590_._366_._peg_._1085 or 1590_._366_._peg_._1689 or 1590_._366_._peg_._2606 or 1590_._366_._peg_._2959 or 1590_._366_._peg_._364 or 1590_._366_._peg_._367 or 1590_._366_._peg_._478) and 1590_._366_._peg_._1253) or (1590_._366_._peg_._1254 or 1590_._366_._peg_._1688) | -
rxn05516_c: Cadmium-translocating P-type ATPase | H2O [cytosol] + ATP [cytosol] + Cd2+ [cytosol] → ADP [cytosol] + Phosphate [cytosol] + H+ [cytosol] + Cd2+ [extracellular] | several | 3.6.3.3, 3.6.3.46, 3.A.3.-.- | 1590_._366_._peg_._2931 or 1590_._366_._peg_._416 or 1590_._366_._peg_._445 | -
rxn05158_c: ATP phosphohydrolase (glycerol-3-phosphate-importing) | H2O [cytosol] + ATP [cytosol] + Glycerol-3-phosphate [extracellular] → ADP [cytosol] + Phosphate [cytosol] + H+ [cytosol] + Glycerol-3-phosphate [cytosol] | several | 3.6.3.20, 7.6.2.j | 1590_._366_._peg_._2640 or 1590_._366_._peg_._2639 | -
rxn05319_c: H2Ot5 | H2O [cytosol] → H2O [extracellular] | several | - | - | -
rxn05298_c: Na+/glutamate symport | L-Glutamate [extracellular] + Na+ [extracellular] ⇌ L-Glutamate [cytosol] + Na+ [cytosol] | several | - | 1590_._366_._peg_._2115 | -
rxn05539_c: oligopeptide-transporting ATPase | H2O [cytosol] + ATP [cytosol] + Cys-Gly [extracellular] → ADP [cytosol] + Phosphate [cytosol] + H+ [cytosol] + Cys-Gly [cytosol] | several | 3.6.3.23, 3.A.1.5.- | 1590_._366_._peg_._2249 or 1590_._366_._peg_._2247 or 1590_._366_._peg_._2248 or (1590_._366_._peg_._2245 or 1590_._366_._peg_._241 or 1590_._366_._peg_._2572 or 1590_._366_._peg_._2573 or 1590_._366_._peg_._656 or 1590_._366_._peg_._837) | -
rxn05571_c: D-gluconate transport via proton symport, reversible | H+ [extracellular] + GLCN [extracellular] ⇌ H+ [cytosol] + GLCN [cytosol] | several | - | 1590_._366_._peg_._1838 | -
rxn05466_c: Ammonia transport via diffusion | NH3 [extracellular] ⇌ NH3 [cytosol] | several | - | 1590_._366_._peg_._1862 | -
rxn05555_c: iron (II) transport via ABC system | H2O [cytosol] + ATP [cytosol] + Fe2+ [extracellular] → ADP [cytosol] + Phosphate [cytosol] + H+ [cytosol] + Fe2+ [cytosol] | several | - | 1590_._366_._peg_._1901 | -
rxn05535_c: oligopeptide-transporting ATPase | H2O [cytosol] + ATP [cytosol] + Gly-Met [extracellular] → ADP [cytosol] + Phosphate [cytosol] + H+ [cytosol] + Gly-Met [cytosol] | several | 3.6.3.23, 3.A.1.5.- | 1590_._366_._peg_._2249 or 1590_._366_._peg_._2247 or 1590_._366_._peg_._2248 or (1590_._366_._peg_._2245 or 1590_._366_._peg_._241 or 1590_._366_._peg_._2572 or 1590_._366_._peg_._2573 or 1590_._366_._peg_._656 or 1590_._366_._peg_._837) | -
rxn05145_c: phosphate-transporting ATPase | H2O [cytosol] + ATP [cytosol] + Phosphate [extracellular] ⇌ ADP [cytosol] + 2 Phosphate [cytosol] + H+ [cytosol] | several | 3.6.3.27, 3.A.1.7.-, 7.3.2.1 | (1590_._366_._peg_._2809 or 1590_._366_._peg_._2810) and (1590_._366_._peg_._2813 or 1590_._366_._peg_._2823) and 1590_._366_._peg_._2811 and 1590_._366_._peg_._2812 | -
rxn05219_c: nonpolar-amino-acid-transporting ATPase | H2O [cytosol] + ATP [cytosol] + L-Methionine [extracellular] → ADP [cytosol] + Phosphate [cytosol] + L-Methionine [cytosol] + H+ [cytosol] | several | 3.6.3.22 | (1590_._366_._peg_._1872 or 1590_._366_._peg_._2017 or 1590_._366_._peg_._687) and (1590_._366_._peg_._1874 or 1590_._366_._peg_._2018 or 1590_._366_._peg_._688) | -
rxn10113_c: cytochrome oxidase bo3 (ubiquinol-8: 2.5 protons) | 0.5 O2 [cytosol] + 2.5 H+ [cytosol] + Ubiquinol-8 [cytosol] → H2O [cytosol] + 2.5 H+ [extracellular] + Ubiquinone-8 [cytosol] | several | - | 1590_._366_._peg_._454 and 1590_._366_._peg_._455 | -
rxn05184_c: Choline ABC transport | H2O [cytosol] + ATP [cytosol] + Choline sulfate [extracellular] → ADP [cytosol] + Phosphate [cytosol] + H+ [cytosol] + Choline sulfate [cytosol] | several | - | 1590_._366_._peg_._2234 | -
rxn05150_c: zinc transport via ABC system | H2O [cytosol] + ATP [cytosol] + Zn2+ [extracellular] → ADP [cytosol] + Phosphate [cytosol] + Zn2+ [cytosol] + H+ [cytosol] | several | 3.A.1.15.-, 7.2.2.s | 1590_._366_._peg_._344 | -
rxn05159_c: choline transport via ABC system | H2O [cytosol] + ATP [cytosol] + Choline [extracellular] → ADP [cytosol] + Phosphate [cytosol] + H+ [cytosol] + Choline [cytosol] | several | - | 1590_._366_._peg_._2234 | -
rxn05533_c: oligopeptide-transporting ATPase | H2O [cytosol] + ATP [cytosol] + ala-L-asp-L [extracellular] → ADP [cytosol] + Phosphate [cytosol] + H+ [cytosol] + ala-L-asp-L [cytosol] | several | 3.6.3.23, 3.A.1.5.- | 1590_._366_._peg_._2249 or 1590_._366_._peg_._2247 or 1590_._366_._peg_._2248 or (1590_._366_._peg_._2245 or 1590_._366_._peg_._241 or 1590_._366_._peg_._2572 or 1590_._366_._peg_._2573 or 1590_._366_._peg_._656 or 1590_._366_._peg_._837) | -
rxn12850_c: Gly-Phe ABC transporters | H2O [cytosol] + ATP [cytosol] + Gly-Phe [extracellular] → ADP [cytosol] + Phosphate [cytosol] + H+ [cytosol] + Gly-Phe [cytosol] | several | 3.A.1.5.- | 1590_._366_._peg_._2249 or 1590_._366_._peg_._2247 or 1590_._366_._peg_._2248 or (1590_._366_._peg_._2245 or 1590_._366_._peg_._241 or 1590_._366_._peg_._2572 or 1590_._366_._peg_._2573 or 1590_._366_._peg_._656 or 1590_._366_._peg_._837) | -
rxn05649_c: D-serine transport via proton symport | H+ [extracellular] + D-Serine [extracellular] ⇌ H+ [cytosol] + D-Serine [cytosol] | several | 2.A.3.1.- | 1590_._366_._peg_._2585 or 1590_._366_._peg_._437 | -
rxn05307_c: SERt2 | L-Serine [extracellular] + H+ [extracellular] ⇌ L-Serine [cytosol] + H+ [cytosol] | several | 2.A.42.-.- | (1590_._366_._peg_._2585 or 1590_._366_._peg_._437) or 1590_._366_._peg_._329 | -
rxn05671_c: D-xylose transport in via proton symport | H+ [extracellular] + Xylose [extracellular] ⇌ H+ [cytosol] + Xylose [cytosol] | several | - | 1590_._366_._peg_._1393 or 1590_._366_._peg_._1883 | -
rxn05183_c: D-methionine transport via ABC system | H2O [cytosol] + ATP [cytosol] + D-Methionine [extracellular] → ADP [cytosol] + Phosphate [cytosol] + H+ [cytosol] + D-Methionine [cytosol] | several | 7.4.2.j | (1590_._366_._peg_._1872 or 1590_._366_._peg_._2017 or 1590_._366_._peg_._687) and (1590_._366_._peg_._1874 or 1590_._366_._peg_._2018 or 1590_._366_._peg_._688) | -
rxn05193_c: Butyro-betaine ABC transport | H2O [cytosol] + ATP [cytosol] + Butyro-betaine [extracellular] → ADP [cytosol] + Phosphate [cytosol] + H+ [cytosol] + Butyro-betaine [cytosol] | several | - | (1590_._366_._peg_._1846 or 1590_._366_._peg_._94) and (1590_._366_._peg_._1847 or 1590_._366_._peg_._93) and 1590_._366_._peg_._1847 | -
rxn12848_c: Gly-Cys ABC transporters | H2O [cytosol] + ATP [cytosol] + Gly-Cys [extracellular] → ADP [cytosol] + Phosphate [cytosol] + H+ [cytosol] + Gly-Cys [cytosol] | several | 3.A.1.5.- | 1590_._366_._peg_._2249 or 1590_._366_._peg_._2247 or 1590_._366_._peg_._2248 or (1590_._366_._peg_._2245 or 1590_._366_._peg_._241 or 1590_._366_._peg_._2572 or 1590_._366_._peg_._2573 or 1590_._366_._peg_._656 or 1590_._366_._peg_._837) | -
rxn05202_c: Xanthine ion-coupled transport | H+ [extracellular] + XAN [extracellular] ⇌ H+ [cytosol] + XAN [cytosol] | several | 2.A.40.-.- | 1590_._366_._peg_._1296 | -
rxn05547_c: oligopeptide-transporting ATPase | H2O [cytosol] + ATP [cytosol] + Gly-Gln [extracellular] → ADP [cytosol] + Phosphate [cytosol] + H+ [cytosol] + Gly-Gln [cytosol] | several | 3.6.3.23, 3.A.1.5.- | 1590_._366_._peg_._2249 or 1590_._366_._peg_._2247 or 1590_._366_._peg_._2248 or (1590_._366_._peg_._2245 or 1590_._366_._peg_._241 or 1590_._366_._peg_._2572 or 1590_._366_._peg_._2573 or 1590_._366_._peg_._656 or 1590_._366_._peg_._837) | -
rxn05682_c: allantoin transport in via proton symport | H+ [extracellular] + Allantoin [extracellular] ⇌ H+ [cytosol] + Allantoin [cytosol] | several | - | 1590_._366_._peg_._408 | -
rxn05645_c: riboflavin transport in via proton symport | H+ [extracellular] + Riboflavin [extracellular] ⇌ H+ [cytosol] + Riboflavin [cytosol] | several | - | 1590_._366_._peg_._2498 | -
rxn05494_c: D-alanine transport via proton symport | H+ [extracellular] + D-Alanine [extracellular] ⇌ H+ [cytosol] + D-Alanine [cytosol] | several | 2.A.3.1.- | (1590_._366_._peg_._2585 or 1590_._366_._peg_._437) or (1590_._366_._peg_._2585 or 1590_._366_._peg_._437) | -
rxn05527_c: cytosine transport in via proton symport | H+ [extracellular] + Cytosine [extracellular] ⇌ H+ [cytosol] + Cytosine [cytosol] | several | - | 1590_._366_._peg_._408 | -
rxn05207_c: Na+/malate symporter | L-Malate [extracellular] + Na+ [extracellular] ⇌ L-Malate [cytosol] + Na+ [cytosol] | several | - | 1590_._366_._peg_._2256 or 1590_._366_._peg_._623 | -
rxn09699_c: a-ketoglutarate/malate translocator, extracellular | 2-Oxoglutarate [cytosol] + L-Malate [extracellular] ⇌ 2-Oxoglutarate [extracellular] + L-Malate [cytosol] | several | - | 1590_._366_._peg_._2268 | -
rxn05493_c: Transport of a-ketoglutarate, extracellular | 2-Oxoglutarate [extracellular] + H+ [extracellular] ⇌ 2-Oxoglutarate [cytosol] + H+ [cytosol] | several | 2.A.1.6.- | 1590_._366_._peg_._2256 or 1590_._366_._peg_._623 | -
rxn05605_c: Maltose permease MAL31 | H+ [extracellular] + L-Malate [extracellular] ⇌ H+ [cytosol] + L-Malate [cytosol] | several | 2.A.56.-.- | 1590_._366_._peg_._2256 or 1590_._366_._peg_._623 | -
rxn09657_c: Thiamine transporter | H+ [extracellular] + Thiamin [extracellular] ⇌ H+ [cytosol] + Thiamin [cytosol] | several | - | 1590_._366_._peg_._408 | -
rxn05602_c: L-lactate reversible transport via proton symport | H+ [extracellular] + L-Lactate [extracellular] ⇌ H+ [cytosol] + L-Lactate [cytosol] | several | - | 1590_._366_._peg_._178 | -
rxn09674_c: L-lysine reversible transport via proton symport | L-Lysine [extracellular] + H+ [extracellular] ⇌ L-Lysine [cytosol] + H+ [cytosol] | several | - | 1590_._366_._peg_._2331 | -
rxn05181_c: Glycine betaine transport via ABC system | H2O [cytosol] + ATP [cytosol] + BET [extracellular] → ADP [cytosol] + Phosphate [cytosol] + H+ [cytosol] + BET [cytosol] | several | 3.A.1.12.- | ((1590_._366_._peg_._1846 or 1590_._366_._peg_._94) and (1590_._366_._peg_._1847 or 1590_._366_._peg_._93) and 1590_._366_._peg_._1847) or (1590_._366_._peg_._1846 or 1590_._366_._peg_._94) | -
rxn12851_c: Gly-Try ABC transporters | H2O [cytosol] + ATP [cytosol] + Gly-Tyr [extracellular] → ADP [cytosol] + Phosphate [cytosol] + H+ [cytosol] + Gly-Tyr [cytosol] | several | 3.A.1.5.- | 1590_._366_._peg_._2249 or 1590_._366_._peg_._2247 or 1590_._366_._peg_._2248 or (1590_._366_._peg_._2245 or 1590_._366_._peg_._241 or 1590_._366_._peg_._2572 or 1590_._366_._peg_._2573 or 1590_._366_._peg_._656 or 1590_._366_._peg_._837) | -
rxn05195_c: ATP phosphohydrolase (ferric-ion-transporting) | H2O [cytosol] + ATP [cytosol] + fe3 [extracellular] → ADP [cytosol] + Phosphate [cytosol] + H+ [cytosol] + fe3 [cytosol] | several | 3.6.3.30, 7.2.2.e | - | -
rxn05209_c: Proton sodium antiport | H+ [cytosol] + Na+ [extracellular] ⇌ H+ [extracellular] + Na+ [cytosol] | several | - | 1590_._366_._peg_._2122 or (1590_._366_._peg_._1323 or 1590_._366_._peg_._1430 or 1590_._366_._peg_._2400 or 1590_._366_._peg_._270) or (1590_._366_._peg_._1323 or 1590_._366_._peg_._1430 or 1590_._366_._peg_._2400 or 1590_._366_._peg_._270) | -
rxn10121_c: Nitrate reductase (Menaquinol-8) | 2 H+ [cytosol] + Nitrate [cytosol] + Menaquinol 8 [cytosol] ⇌ H2O [cytosol] + 2 H+ [extracellular] + Nitrite [cytosol] + Menaquinone 8 [cytosol] | several | - | 1590_._366_._peg_._1931 and 1590_._366_._peg_._1932 and 1590_._366_._peg_._1933 and 1590_._366_._peg_._1934 | -
rxn05618_c: manganese transport in via proton symport | Mn2+ [extracellular] + H+ [extracellular] → Mn2+ [cytosol] + H+ [cytosol] | several | 2.A.55.-.- | 1590_._366_._peg_._1098 or 1590_._366_._peg_._2041 or 1590_._366_._peg_._2509 | -
rxn10474_c: cobalt transport in/out via permease (no H+) | Co2+ [cytosol] ⇌ Co2+ [extracellular] | several | - | 1590_._366_._peg_._1632 | -
rxn10120_c: Nitrate reductase (Ubiquinol-8) | 2 H+ [cytosol] + Nitrate [cytosol] + Ubiquinol-8 [cytosol] → H2O [cytosol] + 2 H+ [extracellular] + Nitrite [cytosol] + Ubiquinone-8 [cytosol] | several | 1.7.99.4 | 1590_._366_._peg_._1931 and 1590_._366_._peg_._1932 and 1590_._366_._peg_._1933 and 1590_._366_._peg_._1934 | -
rxn05504_c: arsenobetaine transport in via ABC system | H2O [cytosol] + ATP [cytosol] + ARSENOBETAINE [extracellular] → ADP [cytosol] + Phosphate [cytosol] + H+ [cytosol] + ARSENOBETAINE [cytosol] | several | - | (1590_._366_._peg_._1846 or 1590_._366_._peg_._94) and (1590_._366_._peg_._1847 or 1590_._366_._peg_._93) and 1590_._366_._peg_._1847 | -
rxn05613_c: L-methionine S-oxide transport via ABC system | H2O [cytosol] + ATP [cytosol] + L-Methionine S-oxide [extracellular] → ADP [cytosol] + Phosphate [cytosol] + H+ [cytosol] + L-Methionine S-oxide [cytosol] | several | - | (1590_._366_._peg_._1872 or 1590_._366_._peg_._2017 or 1590_._366_._peg_._687) and (1590_._366_._peg_._1874 or 1590_._366_._peg_._2018 or 1590_._366_._peg_._688) | -
rxn10343_c: Mercury (Hg+2) ABC transporter | H2O [cytosol] + ATP [cytosol] + Hg2+ [cytosol] → ADP [cytosol] + Phosphate [cytosol] + H+ [cytosol] + Hg2+ [extracellular] | several | - | 1590_._366_._peg_._2931 or 1590_._366_._peg_._416 or 1590_._366_._peg_._445 | -
rxn05544_c: oligopeptide-transporting ATPase | H2O [cytosol] + ATP [cytosol] + Ala-Leu [extracellular] → ADP [cytosol] + Phosphate [cytosol] + H+ [cytosol] + Ala-Leu [cytosol] | several | 3.6.3.23, 3.A.1.5.- | 1590_._366_._peg_._2249 or 1590_._366_._peg_._2247 or 1590_._366_._peg_._2248 or (1590_._366_._peg_._2245 or 1590_._366_._peg_._241 or 1590_._366_._peg_._2572 or 1590_._366_._peg_._2573 or 1590_._366_._peg_._656 or 1590_._366_._peg_._837) | -
rxn05537_c: oligopeptide-transporting ATPase | H2O [cytosol] + ATP [cytosol] + gly-asp-L [extracellular] → ADP [cytosol] + Phosphate [cytosol] + H+ [cytosol] + gly-asp-L [cytosol] | several | 3.6.3.23 | 1590_._366_._peg_._2249 or 1590_._366_._peg_._2247 or 1590_._366_._peg_._2248 or (1590_._366_._peg_._2245 or 1590_._366_._peg_._241 or 1590_._366_._peg_._2572 or 1590_._366_._peg_._2573 or 1590_._366_._peg_._656 or 1590_._366_._peg_._837) | -
rxn10806_c: cytochrome oxidase bd (menaquinol-8: 2 protons) | 0.5 O2 [cytosol] + 2 H+ [cytosol] + Menaquinol 8 [cytosol] → H2O [cytosol] + 2 H+ [extracellular] + Menaquinone 8 [cytosol] | several | - | 1590_._366_._peg_._454 or 1590_._366_._peg_._455 | -
rxn05160_c: monosaccharide-transporting ATPase | H2O [cytosol] + ATP [cytosol] + D-Ribose [extracellular] → ADP [cytosol] + Phosphate [cytosol] + H+ [cytosol] + D-Ribose [cytosol] | several | 3.6.3.17 | 1590_._366_._peg_._865 | -
rxn05201_c: Hypoxanthine ion-coupled transport | H+ [extracellular] + HYXN [extracellular] ⇌ H+ [cytosol] + HYXN [cytosol] | several | - | 1590_._366_._peg_._1294 or 1590_._366_._peg_._394 | -
rxn05192_c: Crotono-betaine ABC transport | H2O [cytosol] + ATP [cytosol] + crotonobetaine [extracellular] → ADP [cytosol] + Phosphate [cytosol] + H+ [cytosol] + crotonobetaine [cytosol] | several | - | (1590_._366_._peg_._1846 or 1590_._366_._peg_._94) and (1590_._366_._peg_._1847 or 1590_._366_._peg_._93) and 1590_._366_._peg_._1847 | -
rxn05538_c: Dipeptide transport via ABC system (gly-pro-L) | H2O [cytosol] + ATP [cytosol] + gly-pro-L [extracellular] → ADP [cytosol] + Phosphate [cytosol] + H+ [cytosol] + gly-pro-L [cytosol] | several | 3.A.1.5.- | 1590_._366_._peg_._2249 or 1590_._366_._peg_._2247 or 1590_._366_._peg_._2248 or (1590_._366_._peg_._2245 or 1590_._366_._peg_._241 or 1590_._366_._peg_._2572 or 1590_._366_._peg_._2573 or 1590_._366_._peg_._656 or 1590_._366_._peg_._837) | -
rxn12849_c: Gly-Leu ABC transporters | H2O [cytosol] + ATP [cytosol] + Gly-Leu [extracellular] → ADP [cytosol] + Phosphate [cytosol] + H+ [cytosol] + Gly-Leu [cytosol] | several | 3.A.1.5.- | 1590_._366_._peg_._2249 or 1590_._366_._peg_._2247 or 1590_._366_._peg_._2248 or (1590_._366_._peg_._2245 or 1590_._366_._peg_._241 or 1590_._366_._peg_._2572 or 1590_._366_._peg_._2573 or 1590_._366_._peg_._656 or 1590_._366_._peg_._837) | -
rxn05223_c: Biotin ABC transporter | H2O [cytosol] + ATP [cytosol] + BIOT [extracellular] → ADP [cytosol] + Phosphate [cytosol] + H+ [cytosol] + BIOT [cytosol] | several | - | 1590_._366_._peg_._1878 | -
rxn05149_c: ABC-type manganese permease complex | H2O [cytosol] + ATP [cytosol] + Mn2+ [extracellular] → ADP [cytosol] + Phosphate [cytosol] + Mn2+ [cytosol] + H+ [cytosol] | several | 3.6.3.35, 3.A.1.15.-, 7.2.2.c | 1590_._366_._peg_._2259 and 1590_._366_._peg_._2260 and 1590_._366_._peg_._2261 | -
rxn05468_c: O2 transport via diffusion | O2 [extracellular] ⇌ O2 [cytosol] | several | - | - | -
rxn05534_c: Dipeptide transport via ABC system (gly-glu) | H2O [cytosol] + ATP [cytosol] + gly-glu-L [extracellular] → ADP [cytosol] + Phosphate [cytosol] + H+ [cytosol] + gly-glu-L [cytosol] | several | - | 1590_._366_._peg_._2249 or 1590_._366_._peg_._2247 or 1590_._366_._peg_._2248 or (1590_._366_._peg_._2245 or 1590_._366_._peg_._241 or 1590_._366_._peg_._2572 or 1590_._366_._peg_._2573 or 1590_._366_._peg_._656 or 1590_._366_._peg_._837) | -
rxn05540_c: oligopeptide-transporting ATPase | H2O [cytosol] + ATP [cytosol] + Ala-Gln [extracellular] → ADP [cytosol] + Phosphate [cytosol] + H+ [cytosol] + Ala-Gln [cytosol] | several | 3.6.3.23, 3.A.1.5.- | 1590_._366_._peg_._2249 or 1590_._366_._peg_._2247 or 1590_._366_._peg_._2248 or (1590_._366_._peg_._2245 or 1590_._366_._peg_._241 or 1590_._366_._peg_._2572 or 1590_._366_._peg_._2573 or 1590_._366_._peg_._656 or 1590_._366_._peg_._837) | -
rxn05197_c: Uracil permease | H+ [extracellular] + Uracil [extracellular] ⇌ H+ [cytosol] + Uracil [cytosol] | several | 2.A.40.-.- | 1590_._366_._peg_._408 or 1590_._366_._peg_._670 | -
rxn05155_c: ATP phosphohydrolase (polar-amino-acid-importing) | H2O [cytosol] + ATP [cytosol] + L-Glutamine [extracellular] → ADP [cytosol] + Phosphate [cytosol] + L-Glutamine [cytosol] + H+ [cytosol] | several | 3.6.3.21, 7.4.2.1 | 1590_._366_._peg_._2421 | -
rxn05536_c: Dipeptide transport via ABC system (met-ala) | H2O [cytosol] + ATP [cytosol] + met-L-ala-L [extracellular] → ADP [cytosol] + Phosphate [cytosol] + H+ [cytosol] + met-L-ala-L [cytosol] | several | 3.A.1.5.- | 1590_._366_._peg_._2249 or 1590_._366_._peg_._2247 or 1590_._366_._peg_._2248 or (1590_._366_._peg_._2245 or 1590_._366_._peg_._241 or 1590_._366_._peg_._2572 or 1590_._366_._peg_._2573 or 1590_._366_._peg_._656 or 1590_._366_._peg_._837) | -
rxn05546_c: Dipeptide transport via ABC system (gly-asn) | H2O [cytosol] + ATP [cytosol] + gly-asn-L [extracellular] → ADP [cytosol] + Phosphate [cytosol] + H+ [cytosol] + gly-asn-L [cytosol] | several | 3.A.1.5.- | 1590_._366_._peg_._2249 or 1590_._366_._peg_._2247 or 1590_._366_._peg_._2248 or (1590_._366_._peg_._2245 or 1590_._366_._peg_._241 or 1590_._366_._peg_._2572 or 1590_._366_._peg_._2573 or 1590_._366_._peg_._656 or 1590_._366_._peg_._837) | -
rxn05206_c: Potassium uptake | K+ [extracellular] ⇌ K+ [cytosol] | several | 1.A.1.-.- | 1590_._366_._peg_._3003 | -
rxn05543_c: oligopeptide-transporting ATPase | H2O [cytosol] + ATP [cytosol] + Ala-His [extracellular] → ADP [cytosol] + Phosphate [cytosol] + H+ [cytosol] + Ala-His [cytosol] | several | 3.6.3.23, 3.A.1.5.- | 1590_._366_._peg_._2249 or 1590_._366_._peg_._2247 or 1590_._366_._peg_._2248 or (1590_._366_._peg_._2245 or 1590_._366_._peg_._241 or 1590_._366_._peg_._2572 or 1590_._366_._peg_._2573 or 1590_._366_._peg_._656 or 1590_._366_._peg_._837) | -
rxn05177_c: thiamine transport via ABC system | H2O [cytosol] + ATP [cytosol] + Thiamin [extracellular] → ADP [cytosol] + Phosphate [cytosol] + H+ [cytosol] + Thiamin [cytosol] | several | 7.6.2.p | 1590_._366_._peg_._2556 and 1590_._366_._peg_._2557 | -
rxn05467_c: CO2 transporter via diffusion | CO2 [extracellular] ⇌ CO2 [cytosol] | several | - | - | -
rxn05175_c: spermidine transport via ABC system | H2O [cytosol] + ATP [cytosol] + Spermidine [extracellular] → ADP [cytosol] + Phosphate [cytosol] + H+ [cytosol] + Spermidine [cytosol] | several | 3.6.3.31 | - | -
rxn05514_c: calcium transport in/out via proton antiporter | Ca2+ [extracellular] + H+ [cytosol] → Ca2+ [cytosol] + H+ [extracellular] | several | 2.A.19.-.- | - | -
rxn05651_c: sulfate transport in via proton symport | Sulfate [extracellular] + H+ [extracellular] → Sulfate [cytosol] + H+ [cytosol] | several | 2.A.53.-.- | - | -
rxn10161_c: Octadecanoate transport via proton symport | H+ [extracellular] + ocdca [extracellular] → H+ [cytosol] + ocdca [cytosol] | several | - | - | -
rxn10473_c: chlorideion transport out via diffusion | Cl- [extracellular] → Cl- [cytosol] | several | - | - | -
rxn10124_c: NADH dehydrogenase (demethylmenaquinone-8 & 2.8 protons) | NAD [cytosol] + 2.8 H+ [extracellular] + 2-Demethylmenaquinol 8 [cytosol] → NADH [cytosol] + 3.8 H+ [cytosol] + 2-Demethylmenaquinone 8 [cytosol] | several | 1.6.5.3 | - | -
rxn05179_c: nonpolar-amino-acid-transporting ATPase | H2O [cytosol] + ATP [cytosol] + L-Isoleucine [extracellular] → ADP [cytosol] + Phosphate [cytosol] + H+ [cytosol] + L-Isoleucine [cytosol] | several | 3.6.3.22 | - | -
rxn12860_c: ATP-dependent permease AUS1 | Lanosterol [extracellular] → Lanosterol [cytosol] | several | - | - | -
rxn12664_c: Menaquinone transport | Menaquinone 7 [extracellular] → Menaquinone 7 [cytosol] | several | - | - | -
rxn10180_c: Pantothenate sodium symporter | PAN [extracellular] + Na+ [extracellular] → PAN [cytosol] + Na+ [cytosol] | several | - | - | -
rxn05148_c: Heme transport via ABC system | H2O [cytosol] + ATP [cytosol] + Heme [extracellular] → ADP [cytosol] + Phosphate [cytosol] + Heme [cytosol] + H+ [cytosol] | several | - | - | -
rxn05168_c: nonpolar-amino-acid-transporting ATPase | H2O [cytosol] + ATP [cytosol] + L-Valine [extracellular] → ADP [cytosol] + Phosphate [cytosol] + H+ [cytosol] + L-Valine [cytosol] | several | 3.6.3.22 | - | -
rxn05255_c: folate transport via proton simport | H+ [extracellular] + Folate [extracellular] → H+ [cytosol] + Folate [cytosol] | several | - | - | -
rxn10481_c: Copper transport via ABC system | H2O [cytosol] + ATP [cytosol] + Cu2+ [extracellular] → ADP [cytosol] + Phosphate [cytosol] + Cu2+ [cytosol] + H+ [cytosol] | several | - | 1590_._366_._peg_._2931 or 1590_._366_._peg_._416 or 1590_._366_._peg_._445 | -
rxn05528_c: Copper-transporting ATPase | H2O [cytosol] + ATP [cytosol] + Cu2+ [cytosol] → ADP [cytosol] + Phosphate [cytosol] + Cu2+ [extracellular] + H+ [cytosol] | several | 3.6.3.-, 3.6.3.4, 3.A.3.-.- | 1590_._366_._peg_._2931 or 1590_._366_._peg_._416 or 1590_._366_._peg_._445 | -
rxn10571_c: Mg2+-importing ATPase | H2O [cytosol] + ATP [cytosol] + Mg [extracellular] → ADP [cytosol] + Phosphate [cytosol] + H+ [cytosol] + Mg [cytosol] | several | 3.6.3.2, 7.2.2.m | - | -
rxn05616_c: magnesium transport in/out via permease (no H+) | Mg [cytosol] ⇌ Mg [extracellular] | several | 1.A.35.-.- | 1590_._366_._peg_._1632 | -

Genes: 1590_._366_._peg_._454, 1590_._366_._peg_._1872, 1590_._366_._peg_._2017, 1590_._366_._peg_._687, 1590_._366_._peg_._1874, 1590_._366_._peg_._2018, 1590_._366_._peg_._688, 1590_._366_._peg_._2931, 1590_._366_._peg_._416, 1590_._366_._peg_._445, 1590_._366_._peg_._2585, 1590_._366_._peg_._437, 1590_._366_._peg_._2249, 1590_._366_._peg_._2247, 1590_._366_._peg_._2248, 1590_._366_._peg_._2245, 1590_._366_._peg_._241, 1590_._366_._peg_._2572, 1590_._366_._peg_._2573, 1590_._366_._peg_._656, 1590_._366_._peg_._837, 1590_._366_._peg_._2397, 1590_._366_._peg_._2415, 1590_._366_._peg_._2935, 1590_._366_._peg_._921, 1590_._366_._peg_._1486, 1590_._366_._peg_._2940, 1590_._366_._peg_._2640, 1590_._366_._peg_._2639, 1590_._366_._peg_._2115, 1590_._366_._peg_._2544, 1590_._366_._peg_._2546, 1590_._366_._peg_._1838, 1590_._366_._peg_._1862, 1590_._366_._peg_._1901, 1590_._366_._peg_._2809, 1590_._366_._peg_._2810, 1590_._366_._peg_._2813, 1590_._366_._peg_._2823, 1590_._366_._peg_._2811, 1590_._366_._peg_._2812, 1590_._366_._peg_._455, 1590_._366_._peg_._2234, 1590_._366_._peg_._344, 1590_._366_._peg_._575, 1590_._366_._peg_._758, 1590_._366_._peg_._949, 1590_._366_._peg_._950, 1590_._366_._peg_._329, 1590_._366_._peg_._1393, 1590_._366_._peg_._1883, 1590_._366_._peg_._1118, 1590_._366_._peg_._504, 1590_._366_._peg_._1846, 1590_._366_._peg_._94, 1590_._366_._peg_._1847, 1590_._366_._peg_._93, 1590_._366_._peg_._1296, 1590_._366_._peg_._408, 1590_._366_._peg_._2498, 1590_._366_._peg_._2268, 1590_._366_._peg_._2256, 1590_._366_._peg_._623, 1590_._366_._peg_._2900, 1590_._366_._peg_._2896, 1590_._366_._peg_._2897, 1590_._366_._peg_._2902, 1590_._366_._peg_._2901, 1590_._366_._peg_._178, 1590_._366_._peg_._2331, 1590_._366_._peg_._2122, 1590_._366_._peg_._1323, 1590_._366_._peg_._1430, 1590_._366_._peg_._2400, 1590_._366_._peg_._270, 1590_._366_._peg_._1931, 1590_._366_._peg_._1932, 1590_._366_._peg_._1933, 1590_._366_._peg_._1934, 1590_._366_._peg_._1098, 1590_._366_._peg_._2041, 1590_._366_._peg_._2509, 1590_._366_._peg_._1632, 1590_._366_._peg_._2523, 1590_._366_._peg_._2524, 1590_._366_._peg_._2525, 1590_._366_._peg_._563, 1590_._366_._peg_._865, 1590_._366_._peg_._1294, 1590_._366_._peg_._394, 1590_._366_._peg_._1878, 1590_._366_._peg_._2259, 1590_._366_._peg_._2260, 1590_._366_._peg_._2261, 1590_._366_._peg_._670, 1590_._366_._peg_._2421, 1590_._366_._peg_._3003, 1590_._366_._peg_._2556, 1590_._366_._peg_._2557, 1590_._366_._peg_._1085, 1590_._366_._peg_._1689, 1590_._366_._peg_._2606, 1590_._366_._peg_._2959, 1590_._366_._peg_._364, 1590_._366_._peg_._367, 1590_._366_._peg_._478, 1590_._366_._peg_._1253, 1590_._366_._peg_._1254, 1590_._366_._peg_._1688